One subsystem of Path2Models BMID000000140662, a genome-scale metabolic model of Clostridium botulinum (strain Langeland / NCTC 10281 / Type F): 3 reactions.
The model assigns no subsystems; reactions are grouped by the KEGG pathway of their KEGG reaction, so a group may be only a fragment of its pathway. Arrows are two-way because the pipeline did not curate directions.

1. D-threo-2,4-diaminopentanoate:NADP+ oxidoreductase(deaminating), EC 1.2.1.12, 1.4.1.12
   H(+) + NH4(+) + 2-amino-4-oxopentanoic acid zwitterion + NADPH <=> (2R,4S)-2,4-diazaniumylpentanoate + H2O + NADP(+)  (intracellular)

2. D-Ornithine 4,5-aminomutase, EC 5.4.3.5
   D-ornithinium(1+) <=> (2R,4S)-2,4-diazaniumylpentanoate  (intracellular)

3. ornithine racemase, EC 5.1.1.10, 5.1.1.12, 5.1.1.9
   L-ornithinium(1+) <=> D-ornithinium(1+)  (intracellular)

Subsystem: D-Arginine and D-ornithine metabolism